AGORA2 Roseburia hominis A2 183: Arginine and proline metabolism
Organism: Roseburia hominis A2 183
16 reactions and 23 genes.

1. acetylglutamate kinase, EC 2.7.2.8
   N-acetyl-L-glutamate(2-) + ATP => N-acetyl-L-gamma-glutamyl phosphate(3-) + ADP  (cytosol)
   Genes: 585394.18.1124_2.peg or 585394.18.1125_19_1.peg

2. acetylornithine transaminase, EC 2.6.1.11
   N(2)-acetyl-L-ornithine + 2-Oxoglutarate <=> 2-acetamido-5-oxopentanoate + L-glutamate  (cytosol)
   Genes: 585394.18.1123_7.peg

3. glutamate 5-kinase, EC 2.7.2.11
   ATP + L-glutamate => ADP + L-Glutamate 5-phosphate  (cytosol)
   Genes: 585394.18.1679.peg

4. Glutamate-5-semialdehyde dehydrogenase, reversible, EC 1.2.1.41
   L-Glutamate 5-phosphate + H+ + NADPH <=> L-Glutamate 5-semialdehyde + NADP+ + phosphate  (cytosol)
   Genes: 585394.18.1676.peg

5. Adenosylmethionine Decarboxylase, EC 4.1.1.50
   S-Adenosyl-L-methionine + H+ <=> S-Adenosylmethioninamine + CO2  (cytosol)

6. arginine decarboxylase, EC 4.1.1.19
   L-arginine + H+ => agmatinium(2+) + CO2  (cytosol)
   Genes: g.26995.CDS.1949 or g.26995.CDS.3234

7. Agmantine deiminase, EC 3.5.3.12
   agmatinium(2+) + H2O => N-Carbamoylputrescine + Ammonium  (cytosol)
   Genes: g.26995.CDS.1452

8. N-Carbamoylputrescine amidase, EC 3.5.1.53
   H2O + 2 H+ + N-Carbamoylputrescine => CO2 + Ammonium + Putrescine  (cytosol)
   Genes: g.26995.CDS.1308

9. Carbamate kinase
   ATP + CO2 + Ammonium => ADP + Carbamoyl phosphate + 2 H+  (cytosol)
   Genes: g.26995.CDS.903

10. N-acetylornithine carbamoyltransferase, EC 2.1.3.9
   N(2)-acetyl-L-ornithine + Carbamoyl phosphate => N-Acetyl-L-citrulline + phosphate  (cytosol)
   Genes: 585394.18.peg.3149 or 585394.18.peg.853

11. L-Erythro-4-Hydroxyglutamate:2-Oxoglutarate Aminotransferase, EC 2.6.1.1
   2-Oxoglutarate + erythro-4-hydroxy-L-glutamate(1-) => 4-hydroxy-2-oxoglutarate(2-) + L-glutamate  (cytosol)
   Genes: g.26995.CDS.591 or g.26995.CDS.2678 or g.26995.CDS.1413 or g.26995.CDS.992 or g.26995.CDS.2712 or g.26995.CDS.2158

12. 2-dehydro-3-deoxy-phosphogluconate aldolase, EC 4.1.2.14
   4-hydroxy-2-oxoglutarate(2-) <=> glyoxylate + Pyruvate  (cytosol)
   Genes: g.26995.CDS.388 and g.26995.CDS.388

13. methylthioadenosine nucleosidase, EC 3.2.2.16
   5-Methylthioadenosine + H2O => 5-Methylthio-D-ribose + Adenine  (cytosol)
   Genes: g.26995.CDS.198 and g.26995.CDS.198

14. 5-Methylthioribose-1-Phosphate Isomerase, EC 5.3.1.23
   5-Methylthio-5-deoxy-D-ribose 1-phosphate <=> 5-Methylthio-5-deoxy-D-ribulose 1-phosphate  (cytosol)
   Genes: g.26995.CDS.468

15. L-ProlineNADP+ 5-oxidoreductase, EC 1.5.1.2
   NADP+ + L-proline <=> 1-Pyrroline-5-carboxylate + 2 H+ + NADPH  (cytosol)
   Genes: 585394.18.peg.2399

16. L-ProlineNAD+ 5-Oxidoreductase, EC 1.5.1.2, 1.5.99.8
   NAD+ + L-proline => 1-Pyrroline-5-carboxylate + 2 H+ + NADH  (cytosol)
   Genes: g.26995.CDS.2493